Nucleotide interconversion in Prevotella disiens JCM 6334
Subsystem of AGORA2 Prevotella disiens JCM 6334, a genome-scale metabolic model of Prevotella disiens JCM 6334, version 2.01. It holds 53 reactions and 28 genes.
Reactions are grouped by the subsystem they have in other AGORA2 strains.

reaction | equation | compartment | EC | gene rule | PMID
23PDE2: 2,3-Cyclic UMP 3-nucleotidohydrolase | 2,3-cyclic UMP(1-) + H2O -> 3-UMP(2-) + H+ | cytoplasm | 3.1.4.16 | g.208292.CDS.1591 | -
23PDE4: 2,3-Cyclic CMP 3-nucleotidohydrolase | 2,3-Cyclic CMP + H2O -> 3-cmp + H+ | cytoplasm | 3.1.4.16 | g.208292.CDS.1591 | -
23PDE7: 2,3-Cyclic AMP 3-nucleotidohydrolase | 2,3-Cyclic AMP + H2O -> 3-AMP(2-) + H+ | cytoplasm | 3.1.4.16 | g.208292.CDS.1591 | -
23PDE9: 2,3-Cyclic GMP 3-nucleotidohydrolase | 2,3-Cyclic GMP + H2O -> 3-GMP + H+ | cytoplasm | 3.1.4.16 | g.208292.CDS.1591 | -
ADAD: deoxycytidine kinase | ATP + Deoxycytidine <-> ADP + dCMP + H+ | cytoplasm | 2.7.1.74 | - | -
CYTK2: Cytidylate Kinase (dCMP) | ATP + dCMP <-> ADP + dCDP | cytoplasm | 2.7.4.13, 2.7.4.14, 2.7.4.25 | g.208292.CDS.794 or g.208292.CDS.678 | -
ADK1: Adenylate Kinase | AMP + ATP <-> 2 ADP | cytoplasm | 2.7.4.3 | g.208292.CDS.447 | -
ADPRDP: ADPribose Diphosphatase | ADPribose + H2O -> AMP + 2 H+ + alpha-D-Ribose 5-phosphate | cytoplasm | 3.6.1.13 | g.208292.CDS.938 | -
ADSS: Adenylosuccinate Synthase | L-aspartate + GTP + IMP -> N6-(1,2-Dicarboxyethyl)-AMP + GDP + 2 H+ + phosphate | cytoplasm | 6.3.4.4 | g.208292.CDS.132 | -
BPNT: 3, 5-Bisphosphate Nucleotidase | H2O + adenosine 3,5-bismonophosphate(4-) -> AMP + phosphate | cytoplasm | 3.1.3.7, 3.1.3.97 | - | -
CYTDK1: ATPcytidine 5-Phosphotransferase | ATP + Cytidine -> ADP + CMP + H+ | cytoplasm | 2.7.1.213, 2.7.1.48 | g.208292.CDS.217 or g.208292.CDS.2324 | -
CYTDK2: cytidine kinase (GTP) | Cytidine + GTP -> CMP + GDP + H+ | cytoplasm | 2.7.1.213, 2.7.1.48 | g.208292.CDS.2324 or g.208292.CDS.217 | -
CYTDK3: ITPcytidine 5-phosphotransferase | Cytidine + ITP(3-) -> CMP + H+ + IDP(3-) | cytoplasm | 2.7.4.14 | g.208292.CDS.794 or g.208292.CDS.678 | -
CYTK1: Cytidylate Kinase (CMP) | ATP + CMP <-> ADP + CDP | cytoplasm | 2.7.4.14, 2.7.4.25 | g.208292.CDS.794 or g.208292.CDS.678 | -
RNDR3: Ribonucleoside-Diphosphate Reductase (CDP) | CDP + Reduced thioredoxin -> dCDP + H2O + Oxidized thioredoxin | cytoplasm | 1.17.4.1 | g.208292.CDS.1331 or g.208292.CDS.1504 | -
DURIK1: Deoxyuridine Kinase (ATP:Deoxyuridine) | ATP + Deoxyuridine -> ADP + dUMP + H+ | cytoplasm | 2.7.1.145, 2.7.1.21 | g.208292.CDS.546 | -
TMDS: Thymidylate Synthase | dUMP + 5,10-Methylenetetrahydrofolate -> 7,8-Dihydrofolate + dTMP | cytoplasm | 2.1.1.45 | g.208292.CDS.615 | -
DTMPK: DTMP Kinase | ATP + dTMP -> ADP + dTDP | cytoplasm | 2.7.4.12, 2.7.4.13, 2.7.4.9 | - | -
NDPK4: Nucleoside-Diphosphate Kinase (ATP:dTDP) | ATP + dTDP <-> ADP + dTTP | cytoplasm | 2.7.4.6 | - | -
URIDK3: ATP:dUMP Phosphotransferase | ATP + dUMP <-> ADP + dUDP | cytoplasm | 3.2.1.18 | g.208292.CDS.493 or g.208292.CDS.700 | -
DURIPP: Deoxyuridine Phosphorylase | Deoxyuridine + phosphate <-> 2-Deoxy-D-ribose 1-phosphate + uracil | cytoplasm | 2.4.2.1, 2.4.2.2, 2.4.2.3, 2.4.2.4 | g.208292.CDS.1919 or g.208292.CDS.2070 | -
IMPD: IMP Dehydrogenase | H2O + IMP + NAD+ -> H+ + NADH + Xanthosine 5-phosphate | cytoplasm | 1.1.1.205 | g.208292.CDS.1516 | -
GMPS2: GMP Synthase | ATP + L-glutamine + H2O + Xanthosine 5-phosphate -> AMP + L-glutamate + GMP + 2 H+ + Diphosphate | cytoplasm | 6.3.5.2 | g.208292.CDS.1508 | -
GK1: Guanylate Kinase (GMP:ATP) | ATP + GMP <-> ADP + GDP | cytoplasm | 2.7.4.8 | g.208292.CDS.700 or g.208292.CDS.700 | -
GK2: guanylate kinase (GMPdATP) | dATP + GMP <-> dADP + GDP | cytoplasm | 2.7.4.8 | g.208292.CDS.700 | -
r0345: ATP:AMP Phosphotransferase Ec:2.7.4.11 | ATP + dAMP(2-) <-> ADP + dADP | cytoplasm | 2.7.4.11 | g.208292.CDS.447 | -
NTD9: 5-Nucleotidase (GMP) | GMP + H2O -> Guanosine + phosphate | cytoplasm | 3.1.3.5 | g.208292.CDS.1882 or g.208292.CDS.1889 or g.208292.CDS.1591 | -
NTD10: 5-Nucleotidase (XMP) | H2O + Xanthosine 5-phosphate -> phosphate + xanthosine | cytoplasm | 3.1.3.5 | g.208292.CDS.1591 or g.208292.CDS.1889 or g.208292.CDS.1882 | -
PUNP7: Purine-Nucleoside Phosphorylase (Xanthosine) | phosphate + xanthosine <-> alpha-D-Ribose 1-phosphate + Xanthine | cytoplasm | 2.4.2.-, 2.4.2.1 | g.208292.CDS.1919 or g.208292.CDS.2070 | -
PUNP1: Purine-Nucleoside Phosphorylase (Adenosine) | Adenosine + phosphate <-> Adenine + alpha-D-Ribose 1-phosphate | cytoplasm | 2.4.2.1 | g.208292.CDS.2070 or g.208292.CDS.1919 | -
NDPK1: Nucleoside-Diphosphate Kinase (ATP:GDP) | ATP + GDP <-> ADP + GTP | cytoplasm | 2.7.4.6 | - | -
NDPK2: Nucleoside-Diphosphate Kinase (ATP:UDP) | ATP + UDP <-> ADP + UTP | cytoplasm | 2.7.4.6 | - | -
CTPS1: CTP Synthase (NH3) | ATP + Ammonium + UTP -> ADP + CTP + 2 H+ + phosphate | cytoplasm | 6.3.4.2 | g.208292.CDS.937 | -
RNTR3: ribonucleoside-triphosphate reductase (CTP) | CTP + Reduced thioredoxin -> dCTP + H2O + Oxidized thioredoxin | cytoplasm | 1.17.4.2 | g.208292.CDS.1210 | -
CYTDK4: UTPcytidine 5-phosphotransferase | Cytidine + UTP -> CMP + H+ + UDP | cytoplasm | 2.7.1.48 | g.208292.CDS.2324 or g.208292.CDS.217 | -
RNTR4: ribonucleoside-triphosphate reductase (UTP) | Reduced thioredoxin + UTP -> dUTP + H2O + Oxidized thioredoxin | cytoplasm | 1.17.4.2 | g.208292.CDS.1210 | -
NTD7: 5-Nucleotidase (AMP) | AMP + H2O -> Adenosine + phosphate | cytoplasm | 3.1.3.5 | g.208292.CDS.1882 or g.208292.CDS.1889 or g.208292.CDS.1591 | -
ADNK1: Adenosine Kinase | Adenosine + ATP -> ADP + AMP + H+ | cytoplasm | 2.7.1.20, 2.7.1.74 | g.208292.CDS.1833 | -
PPGPPDP: guanosine-3,5-bis(diphosphate) 3-diphosphatase | H2O + Guanosine 3,5-bis(diphosphate) -> GDP + Diphosphate | cytoplasm | 3.1.7.2 | g.208292.CDS.391 | -
RNDR1: Ribonucleoside-Diphosphate Reductase (ADP) | ADP + Reduced thioredoxin -> dADP + H2O + Oxidized thioredoxin | cytoplasm | 1.17.4.1 | g.208292.CDS.1331 or g.208292.CDS.1504 | -
RNDR2: Ribonucleoside-Diphosphate Reductase (GDP) | GDP + Reduced thioredoxin -> dGDP + H2O + Oxidized thioredoxin | cytoplasm | 1.17.4.1 | g.208292.CDS.1331 or g.208292.CDS.1504 | -
DGK1: Deoxyguanylate Kinase (dGMP:ATP) | ATP + dGMP <-> ADP + dGDP | cytoplasm | 2.7.4.12, 2.7.4.13, 2.7.4.8 | g.208292.CDS.700 or g.208292.CDS.700 | -
RNDR4: Ribonucleoside-Diphosphate Reductase (UDP) | Reduced thioredoxin + UDP -> dUDP + H2O + Oxidized thioredoxin | cytoplasm | 1.17.4.1 | g.208292.CDS.1331 or g.208292.CDS.1504 | -
RNTR1: ribonucleoside-triphosphate reductase (ATP) | ATP + Reduced thioredoxin -> dATP + H2O + Oxidized thioredoxin | cytoplasm | 1.17.4.2 | g.208292.CDS.1210 | -
RNTR2: ribonucleoside-triphosphate reductase (GTP) | GTP + Reduced thioredoxin -> dGTP + H2O + Oxidized thioredoxin | cytoplasm | 1.17.4.2 | g.208292.CDS.1210 | -
NTPTP1: Nucleoside triphosphate tripolyhydrolase | dGTP + H2O -> Deoxyguanosine + triphosphate(5-) | cytoplasm | 3.1.5.1 | g.208292.CDS.437 or g.208292.CDS.222 | -
r0456: ATP:Deoxyguanosine 5-Phosphotransferase | ATP + Deoxyguanosine -> ADP + dGMP + H+ | cytoplasm | 2.7.1.113 | ((g.208292.CDS.2007 or g.208292.CDS.2339) and (g.208292.CDS.2007 or g.208292.CDS.2339)) or g.208292.CDS.2339 or g.208292.CDS.2007 | -
NTD8: 5-Nucleotidase (dGMP) | dGMP + H2O -> Deoxyguanosine + phosphate | cytoplasm | 3.1.3.5, 3.1.3.89 | g.208292.CDS.1591 or g.208292.CDS.1889 or g.208292.CDS.1882 | -
ADK2: adenylate kinase (Inorganic triphosphate) | AMP + triphosphate(5-) <-> ADP + Diphosphate | cytoplasm | 2.7.4.3 | g.208292.CDS.447 | -
TMDK1: Thymidine Kinase (ATP:Thymidine) | ATP + Thymidine -> ADP + dTMP + H+ | cytoplasm | 2.7.1.145, 2.7.1.21 | g.208292.CDS.546 | -
UMPK: UMP Kinase | ATP + UMP <-> ADP + UDP | cytoplasm | 2.7.4.14, 2.7.4.22, 2.7.4.4 | g.208292.CDS.493 or g.208292.CDS.447 or g.208292.CDS.700 | -
DADNK: Deoxyadenosine Kinase | ATP + 2-deoxyadenosine -> ADP + dAMP(2-) + H+ | cytoplasm | 2.7.1.145, 2.7.1.74, 2.7.1.76 | (g.208292.CDS.2007 or g.208292.CDS.2339) and (g.208292.CDS.2339 or g.208292.CDS.2007) | -
NTD6: 5-Nucleotidase (dAMP) | dAMP(2-) + H2O -> 2-deoxyadenosine + phosphate | cytoplasm | 3.1.3.5, 3.1.3.89 | g.208292.CDS.1882 or g.208292.CDS.1889 or g.208292.CDS.1591 | -

Genes: g.208292.CDS.1591, g.208292.CDS.447, g.208292.CDS.1833, g.208292.CDS.938, g.208292.CDS.132, g.208292.CDS.937, g.208292.CDS.217, g.208292.CDS.2324, g.208292.CDS.794, g.208292.CDS.678, g.208292.CDS.2007, g.208292.CDS.2339, g.208292.CDS.700, g.208292.CDS.546, g.208292.CDS.1919, g.208292.CDS.2070, g.208292.CDS.1508, g.208292.CDS.1516, g.208292.CDS.1889, g.208292.CDS.1882, g.208292.CDS.437, g.208292.CDS.222, g.208292.CDS.391, g.208292.CDS.1331, g.208292.CDS.1504, g.208292.CDS.1210, g.208292.CDS.615, g.208292.CDS.493